# Metabolic pathways - Paramecium tetraurelia (part 2 of 6)
KEGG pathway ptm01100
Organism: Paramecium tetraurelia (Eukaryotes > Protists > Alveolates > Ciliates)
The steps and any description are KEGG's general ones. This genome's genes are matched to them by orthology.

Citrate cycle (TCA cycle, Krebs cycle) (module M00009, partly present)
1. Acetyl-CoA + Oxaloacetate <=> Citrate. Reaction R00351 (GSPATT00000266001, GSPATT00003286001, GSPATT00003586001, GSPATT00004963001, GSPATT00005849001, GSPATT00014981001, GSPATT00020115001, GSPATT00022347001, GSPATT00023720001, GSPATT00031721001, GSPATT00036672001, PTMB.249), as in step 1 of module M00010.
2. Citrate <=> Isocitrate. Reaction R01325 (GSPATT00010809001, GSPATT00014300001, GSPATT00018656001, GSPATT00027462001), as in step 2 of module M00010. Then: Reaction R01900 (GSPATT00010809001, GSPATT00014300001, GSPATT00018656001, GSPATT00027462001), as in step 2 of module M00010. Alternatively: Reaction R01324 (GSPATT00010809001, GSPATT00014300001, GSPATT00018656001, GSPATT00027462001), as in step 2 of module M00010.
3. Isocitrate <=> 2-Oxoglutarate. Reaction R01899 (GSPATT00005218001, GSPATT00009194001, GSPATT00020509001, GSPATT00022820001, GSPATT00027349001, GSPATT00029781001), as in step 3 of module M00010. Then: Reaction R00268 (GSPATT00005218001, GSPATT00009194001, GSPATT00020509001, GSPATT00022820001, GSPATT00027349001, GSPATT00029781001), as in step 3 of module M00010. Alternatively: Reaction R00267 (GSPATT00005218001, GSPATT00009194001, GSPATT00020509001, GSPATT00022820001, GSPATT00027349001, GSPATT00029781001), as in step 3 of module M00010. Alternatively: Reaction R00709 (GSPATT00012691001, GSPATT00013309001, GSPATT00017313001, GSPATT00023050001, GSPATT00025896001), as in step 3 of module M00010.
4. 2-Oxoglutarate + Enzyme N6-(lipoyl)lysine => [Dihydrolipoyllysine-residue succinyltransferase] S-succinyldihydrolipoyllysine. 2-Oxoglutarate + Thiamin diphosphate <=> 3-Carboxy-1-hydroxypropyl-ThPP + CO2 (R00621, EC 1.2.4.2). Catalysed by 2-oxoglutarate dehydrogenase E1 component: GSPATT00000464001, GSPATT00002118001, GSPATT00003766001, GSPATT00006583001, GSPATT00020020001, GSPATT00022253001, PTMB.81. Then: 3-Carboxy-1-hydroxypropyl-ThPP + Enzyme N6-(lipoyl)lysine <=> [Dihydrolipoyllysine-residue succinyltransferase] S-succinyldihydrolipoyllysine + Thiamin diphosphate (R03316, EC 1.2.4.2). Catalysed by 2-oxoglutarate dehydrogenase E1 component: GSPATT00000464001, GSPATT00002118001, GSPATT00003766001, GSPATT00006583001, GSPATT00020020001, GSPATT00022253001, PTMB.81. Alternatively: 2-Oxoglutarate + Enzyme N6-(lipoyl)lysine <=> [Dihydrolipoyllysine-residue succinyltransferase] S-succinyldihydrolipoyllysine + CO2 (R01700, EC 1.2.4.2). Catalysed by 2-oxoglutarate dehydrogenase E1 component: GSPATT00000464001, GSPATT00002118001, GSPATT00003766001, GSPATT00006583001, GSPATT00020020001, GSPATT00022253001, PTMB.81.
5. [Dihydrolipoyllysine-residue succinyltransferase] S-succinyldihydrolipoyllysine => Succinyl-CoA + Enzyme N6-(dihydrolipoyl)lysine. Succinyl-CoA + Enzyme N6-(dihydrolipoyl)lysine <=> CoA + [Dihydrolipoyllysine-residue succinyltransferase] S-succinyldihydrolipoyllysine (R02570, EC 2.3.1.61). Catalysed by 2-oxoglutarate dehydrogenase E2 component (dihydrolipoamide succinyltransferase): GSPATT00010673001, GSPATT00019551001.
6. Enzyme N6-(dihydrolipoyl)lysine <=> Enzyme N6-(lipoyl)lysine. Enzyme N6-(dihydrolipoyl)lysine + NAD+ <=> Enzyme N6-(lipoyl)lysine + NADH + H+ (R07618, EC 1.8.1.4). Catalysed by dihydrolipoyl dehydrogenase: GSPATT00023246001, GSPATT00025706001.
7. Succinyl-CoA <=> Succinate. GTP + Succinate + CoA <=> GDP + Orthophosphate + Succinyl-CoA (R00432, EC 6.2.1.4). Catalysed by succinyl-CoA synthetase alpha subunit: GSPATT00001403001, GSPATT00002641001, GSPATT00003213001, GSPATT00004885001; succinyl-CoA synthetase beta subunit: GSPATT00001822001, GSPATT00009157001, GSPATT00014000001, GSPATT00017703001, GSPATT00025345001, GSPATT00027937001, GSPATT00031530001. Alternatively: ITP + Succinate + CoA <=> IDP + Orthophosphate + Succinyl-CoA (R00727, EC 6.2.1.4). Catalysed by succinyl-CoA synthetase alpha subunit: GSPATT00001403001, GSPATT00002641001, GSPATT00003213001, GSPATT00004885001; succinyl-CoA synthetase beta subunit: GSPATT00001822001, GSPATT00009157001, GSPATT00014000001, GSPATT00017703001, GSPATT00025345001, GSPATT00027937001, GSPATT00031530001.
8. Succinate <=> Fumarate. Quinone + Succinate <=> Hydroquinone + Fumarate (R02164, EC 1.3.5.1). Catalysed by succinate dehydrogenase (ubiquinone) flavoprotein subunit: GSPATT00000342001, GSPATT00000787001, GSPATT00003663001, GSPATT00007994001, GSPATT00007995001, GSPATT00008605001, GSPATT00035998001, PTMB.181; succinate dehydrogenase (ubiquinone) iron-sulfur subunit: GSPATT00018337001, GSPATT00018791001, GSPATT00032079001, GSPATT00035128001.
9. Fumarate <=> (S)-Malate. (S)-Malate <=> Fumarate + H2O (R01082, EC 4.2.1.2). Catalysed by fumarate hydratase, class II: GSPATT00011064001.
10. (S)-Malate <=> Oxaloacetate. (S)-Malate + NAD+ <=> Oxaloacetate + NADH + H+ (R00342, EC 1.1.1.37). Catalysed by malate dehydrogenase: GSPATT00010909001, GSPATT00022468001, GSPATT00028542001, GSPATT00032410001, GSPATT00033909001, GSPATT00036328001; malate dehydrogenase: GSPATT00014396001.

N-glycan precursor biosynthesis (module M00055, partly present)
1. Dolichyl phosphate <=> N-Acetyl-D-glucosaminyldiphosphodolichol. UDP-N-acetyl-alpha-D-glucosamine + Dolichyl phosphate <=> UMP + N-Acetyl-D-glucosaminyldiphosphodolichol (R05969, EC 2.7.8.15). Catalysed by UDP-N-acetylglucosamine--dolichyl-phosphate N-acetylglucosaminephosphotransferase: GSPATT00029124001.
2. N-Acetyl-D-glucosaminyldiphosphodolichol <=> N,N'-Chitobiosyldiphosphodolichol. UDP-N-acetyl-D-glucosamine + N-Acetyl-D-glucosaminyldiphosphodolichol <=> UDP + N,N'-Chitobiosyldiphosphodolichol (R05970, EC 2.4.1.141). Catalysed by beta-1,4-N-acetylglucosaminyltransferase: GSPATT00012811001, GSPATT00013198001.
3. N,N'-Chitobiosyldiphosphodolichol <=> (GlcNAc)2 (Man)1 (PP-Dol)1. GDP-D-mannose + N,N'-Chitobiosyldiphosphodolichol <=> GDP + G00003 (R05972, EC 2.4.1.142). Catalysed by beta-1,4-mannosyltransferase: GSPATT00028628001.
4. (GlcNAc)2 (Man)1 (PP-Dol)1 <=> (GlcNAc)2 (Man)2 (PP-Dol)1. GDP-D-mannose + G00003 <=> GDP + G00004 (R05973, EC 2.4.1.132). Catalysed by alpha-1,3/alpha-1,6-mannosyltransferase: GSPATT00017608001.
5. (GlcNAc)2 (Man)2 (PP-Dol)1 <=> (GlcNAc)2 (Man)3 (PP-Dol)1. GDP-D-mannose + G00004 <=> GDP + G00005 (R06238, EC 2.4.1.257). Catalysed by alpha-1,3/alpha-1,6-mannosyltransferase: GSPATT00017608001.
6. (GlcNAc)2 (Man)3 (PP-Dol)1 <=> (GlcNAc)2 (Man)4 (PP-Dol)1. G00005 + GDP-D-mannose <=> G10526 + GDP (R06127, EC 2.4.1.131). Catalysed by alpha-1,2-mannosyltransferase: GSPATT00031255001.
7. (GlcNAc)2 (Man)4 (PP-Dol)1 <=> (GlcNAc)2 (Man)5 (PP-Dol)1. G10526 + GDP-D-mannose <=> G00006 + GDP (R06128, EC 2.4.1.131). Catalysed by alpha-1,2-mannosyltransferase: GSPATT00031255001.
8. (GlcNAc)2 (Man)5 (PP-Dol)1 <=> (GlcNAc)2 (Man)6 (PP-Dol)1. Reaction R06258. No gene is listed for this step.
9. (GlcNAc)2 (Man)6 (PP-Dol)1 <=> (GlcNAc)2 (Man)7 (PP-Dol)1. Reaction R06259. No gene is listed for this step.
10. (GlcNAc)2 (Man)7 (PP-Dol)1 <=> (GlcNAc)2 (Man)8 (PP-Dol)1. Reaction R06260. No gene is listed for this step.
11. (GlcNAc)2 (Man)8 (PP-Dol)1 <=> (GlcNAc)2 (Man)9 (PP-Dol)1. Reaction R06261. No gene is listed for this step.
12. From the substrate of step 1: Dolichyl phosphate <=> Dolichyl beta-D-glucosyl phosphate. UDP-glucose + Dolichyl phosphate <=> UDP + Dolichyl beta-D-glucosyl phosphate (R01005, EC 2.4.1.117). Catalysed by dolichyl-phosphate beta-glucosyltransferase: GSPATT00017489001, GSPATT00038317001.
13. Dolichyl beta-D-glucosyl phosphate + (GlcNAc)2 (Man)9 (PP-Dol)1 <=> (Glc)1 (GlcNAc)2 (Man)9 (PP-Dol)1. Dolichyl D-glucosyl phosphate + G00007 <=> Dolichyl phosphate + G10598 (R06262, EC 2.4.1.267). Catalysed by alpha-1,3-glucosyltransferase: GSPATT00015853001.
14. (Glc)1 (GlcNAc)2 (Man)9 (PP-Dol)1 <=> (Glc)2 (GlcNAc)2 (Man)9 (PP-Dol)1. Dolichyl D-glucosyl phosphate + G10598 <=> Dolichyl phosphate + G10599 (R06263, EC 2.4.1.265). Catalysed by alpha-1,3-glucosyltransferase: GSPATT00005381001.
15. (Glc)2 (GlcNAc)2 (Man)9 (PP-Dol)1 <=> (Glc)3 (GlcNAc)2 (Man)9 (PP-Dol)1. Dolichyl D-glucosyl phosphate + G10599 <=> Dolichyl phosphate + G00008 (R06264, EC 2.4.1.256). Catalysed by alpha-1,2-glucosyltransferase: GSPATT00015067001.

Reductive pentose phosphate cycle (Calvin cycle) (module M00165, partly present)
1. CO2 + D-Ribulose 1,5-bisphosphate <=> 3-Phospho-D-glycerate. Reaction R00024. No gene is listed for this step.
2. 3-Phospho-D-glycerate <=> 3-Phospho-D-glyceroyl phosphate. Reaction R01512 (GSPATT00021618001, GSPATT00023302001, GSPATT00026388001, GSPATT00030650001), as in step 7 of module M00001.
3. 3-Phospho-D-glyceroyl phosphate <=> D-Glyceraldehyde 3-phosphate. Reaction R01061 (GSPATT00013616001, GSPATT00016902001), as in step 6 of module M00001.
4. D-Glyceraldehyde 3-phosphate <=> Glycerone phosphate. Reaction R01015 (GSPATT00028925001, GSPATT00033421001, GSPATT00035829001), as in step 5 of module M00001.
5. D-Glyceraldehyde 3-phosphate + Glycerone phosphate <=> D-Fructose 1,6-bisphosphate. Reaction R01068 (GSPATT00023218001, GSPATT00023967001, GSPATT00025729001, GSPATT00026594001), as in step 4 of module M00001.
6. D-Fructose 1,6-bisphosphate <=> D-Fructose 6-phosphate. Reaction R00762. No gene is listed for this step.
7. D-Fructose 6-phosphate + D-Glyceraldehyde 3-phosphate <=> D-Erythrose 4-phosphate + D-Xylulose 5-phosphate. Reaction R01067 (GSPATT00024860001, GSPATT00029554001), as in step 1 of module M00007.
8. D-Erythrose 4-phosphate + Glycerone phosphate <=> Sedoheptulose 1,7-bisphosphate. Sedoheptulose 1,7-bisphosphate <=> Glycerone phosphate + D-Erythrose 4-phosphate (R01829, EC 4.1.2.13). Catalysed by fructose-bisphosphate aldolase, class I: GSPATT00023218001, GSPATT00023967001, GSPATT00025729001, GSPATT00026594001.
9. From the product of step 7: D-Erythrose 4-phosphate + D-Fructose 6-phosphate <=> Sedoheptulose 7-phosphate + D-Glyceraldehyde 3-phosphate. Reaction R08575 (GSPATT00026406001, GSPATT00030633001), as in step 2 of module M00007.
10. From the product of step 8: Sedoheptulose 1,7-bisphosphate <=> Sedoheptulose 7-phosphate. Sedoheptulose 1,7-bisphosphate + H2O <=> Sedoheptulose 7-phosphate + Orthophosphate (R01845, EC 3.1.3.37). Catalysed by sedoheptulose-bisphosphatase: GSPATT00001996001, GSPATT00009310001, GSPATT00020120001, GSPATT00022351001.
11. Sedoheptulose 7-phosphate + D-Glyceraldehyde 3-phosphate <=> D-Ribose 5-phosphate + D-Xylulose 5-phosphate. Reaction R01641 (GSPATT00024860001, GSPATT00029554001), as in step 3 of module M00007.
12. D-Ribose 5-phosphate <=> D-Ribulose 5-phosphate. Reaction R01056 (GSPATT00001447001, GSPATT00002600001, GSPATT00019822001, GSPATT00034068001), as in step 5 of module M00007.
13. From the product of step 11: D-Xylulose 5-phosphate <=> D-Ribulose 5-phosphate. Reaction R01529 (GSPATT00024341001), as in step 4 of module M00007.
14. D-Ribulose 5-phosphate <=> D-Ribulose 1,5-bisphosphate. Reaction R01523. No gene is listed for this step.

Leucine degradation, leucine => acetoacetate + acetyl-CoA (module M00036, partly present)
1. L-Leucine <=> 4-Methyl-2-oxopentanoate. L-Leucine + 2-Oxoglutarate <=> 4-Methyl-2-oxopentanoate + L-Glutamate (R01090, EC 2.6.1.42). Catalysed by branched-chain amino acid aminotransferase: GSPATT00001478001, GSPATT00002576001, GSPATT00009353001, GSPATT00018967001, GSPATT00024503001, GSPATT00024529001.
2. 4-Methyl-2-oxopentanoate + Enzyme N6-(lipoyl)lysine => [Dihydrolipoyllysine-residue (2-methylpropanoyl)transferase] S-(3-methylbutanoyl)dihydrolipoyllysine. 4-Methyl-2-oxopentanoate + Thiamin diphosphate <=> 3-Methyl-1-hydroxybutyl-ThPP + CO2 (R07601, EC 1.2.4.4). Catalysed by 2-oxoisovalerate dehydrogenase E1 component subunit alpha: GSPATT00014995001, GSPATT00031734001; 2-oxoisovalerate dehydrogenase E1 component subunit beta: GSPATT00012197001, GSPATT00015615001. Then: 3-Methyl-1-hydroxybutyl-ThPP + Enzyme N6-(lipoyl)lysine <=> [Dihydrolipoyllysine-residue (2-methylpropanoyl)transferase] S-(3-methylbutanoyl)dihydrolipoyllysine + Thiamin diphosphate (R07602, EC 1.2.4.4). Catalysed by 2-oxoisovalerate dehydrogenase E1 component subunit alpha: GSPATT00014995001, GSPATT00031734001; 2-oxoisovalerate dehydrogenase E1 component subunit beta: GSPATT00012197001, GSPATT00015615001.
3. [Dihydrolipoyllysine-residue (2-methylpropanoyl)transferase] S-(3-methylbutanoyl)dihydrolipoyllysine <=> 3-Methylbutanoyl-CoA + Enzyme N6-(dihydrolipoyl)lysine. 3-Methylbutanoyl-CoA + Enzyme N6-(dihydrolipoyl)lysine <=> CoA + [Dihydrolipoyllysine-residue (2-methylpropanoyl)transferase] S-(3-methylbutanoyl)dihydrolipoyllysine (R04097, EC 2.3.1.168). Catalysed by 2-oxoisovalerate dehydrogenase E2 component (dihydrolipoyl transacylase): GSPATT00012505001, GSPATT00012833001, GSPATT00038697001.
4. Enzyme N6-(dihydrolipoyl)lysine <=> Enzyme N6-(lipoyl)lysine. Reaction R07618 (GSPATT00023246001, GSPATT00025706001), as in step 6 of module M00009.
5. From the product of step 3: 3-Methylbutanoyl-CoA <=> 3-Methylcrotonyl-CoA. 3-Methylbutanoyl-CoA + FAD <=> 3-Methylcrotonyl-CoA + FADH2 (R04095, EC 1.3.8.4). Catalysed by isovaleryl-CoA dehydrogenase: GSPATT00014131001, GSPATT00025475001, GSPATT00028063001.
6. 3-Methylcrotonyl-CoA <=> 3-Methylglutaconyl-CoA. ATP + 3-Methylcrotonyl-CoA + HCO3- <=> ADP + Orthophosphate + 3-Methylglutaconyl-CoA (R04138, EC 6.4.1.4). Catalysed by 3-methylcrotonyl-CoA carboxylase alpha subunit: GSPATT00001876001, GSPATT00017661001.
7. 3-Methylglutaconyl-CoA <=> (S)-3-Hydroxy-3-methylglutaryl-CoA. (S)-3-Hydroxy-3-methylglutaryl-CoA <=> 3-Methylglutaconyl-CoA + H2O (R02085, EC 4.2.1.18). Catalysed by methylglutaconyl-CoA hydratase: GSPATT00012449001.
8. (S)-3-Hydroxy-3-methylglutaryl-CoA <=> Acetoacetate. (S)-3-Hydroxy-3-methylglutaryl-CoA <=> Acetyl-CoA + Acetoacetate (R01360, EC 4.1.3.4). Catalysed by hydroxymethylglutaryl-CoA lyase: GSPATT00029666001.

Lysine degradation, lysine => saccharopine => acetoacetyl-CoA (module M00032, partly present)
1. L-Lysine <=> N6-(L-1,3-Dicarboxypropyl)-L-lysine. N6-(L-1,3-Dicarboxypropyl)-L-lysine + NADP+ + H2O <=> L-Lysine + 2-Oxoglutarate + NADPH + H+ (R00716, EC 1.5.1.8). Catalysed by alpha-aminoadipic semialdehyde synthase: GSPATT00020034001, GSPATT00022271001, GSPATT00031371001.
2. N6-(L-1,3-Dicarboxypropyl)-L-lysine <=> L-2-Aminoadipate 6-semialdehyde. N6-(L-1,3-Dicarboxypropyl)-L-lysine + NAD+ + H2O <=> L-Glutamate + L-2-Aminoadipate 6-semialdehyde + NADH + H+ (R02313, EC 1.5.1.9). Catalysed by alpha-aminoadipic semialdehyde synthase: GSPATT00020034001, GSPATT00022271001, GSPATT00031371001.
3. L-2-Aminoadipate 6-semialdehyde <=> L-2-Aminoadipate. L-2-Aminoadipate 6-semialdehyde + NAD+ + H2O <=> L-2-Aminoadipate + NADH + H+ (R03102, EC 1.2.1.31). Catalysed by aldehyde dehydrogenase family 7 member A1: GSPATT00002104001, GSPATT00006572001. Alternatively: L-2-Aminoadipate 6-semialdehyde + NADP+ + H2O <=> L-2-Aminoadipate + NADPH + H+ (R03103, EC 1.2.1.31). Catalysed by aldehyde dehydrogenase family 7 member A1: GSPATT00002104001, GSPATT00006572001.
4. L-2-Aminoadipate <=> 2-Oxoadipate. Reaction R01939. No gene is listed for this step.
5. 2-Oxoadipate + Enzyme N6-(lipoyl)lysine => [Dihydrolipoyllysine-residue succinyltransferase] S-glutaryldihydrolipoyllysine. 2-Oxoadipate + Enzyme N6-(lipoyl)lysine <=> [Dihydrolipoyllysine-residue succinyltransferase] S-glutaryldihydrolipoyllysine + CO2 (R01940, EC 1.2.4.-). Catalysed by 2-oxoadipate dehydrogenase E1 component: GSPATT00004489001. Alternatively: 2-Oxoadipate + Thiamin diphosphate <=> 4-Carboxy-1-hydroxybutyryl-ThPP + CO2 (R13166, EC 1.2.4.-). Catalysed by 2-oxoadipate dehydrogenase E1 component: GSPATT00004489001. Then: 4-Carboxy-1-hydroxybutyryl-ThPP + Enzyme N6-(lipoyl)lysine <=> [Dihydrolipoyllysine-residue succinyltransferase] S-glutaryldihydrolipoyllysine + Thiamin diphosphate (R13167, EC 1.2.4.-). Catalysed by 2-oxoadipate dehydrogenase E1 component: GSPATT00004489001.
6. [Dihydrolipoyllysine-residue succinyltransferase] S-glutaryldihydrolipoyllysine => Glutaryl-CoA. Glutaryl-CoA + Enzyme N6-(dihydrolipoyl)lysine <=> CoA + [Dihydrolipoyllysine-residue succinyltransferase] S-glutaryldihydrolipoyllysine (R02571, EC 2.3.1.61). Catalysed by 2-oxoglutarate dehydrogenase E2 component (dihydrolipoamide succinyltransferase): GSPATT00010673001, GSPATT00019551001.
* Alternative to steps 5-6: 2-Oxoadipate <=> Glutaryl-CoA. 2-Oxoadipate + CoA + NAD+ <=> Glutaryl-CoA + CO2 + NADH + H+ (R01933, EC 1.2.1.-). Catalysed by dihydrolipoyl dehydrogenase: GSPATT00023246001, GSPATT00025706001; 2-oxoglutarate dehydrogenase E2 component (dihydrolipoamide succinyltransferase): GSPATT00010673001, GSPATT00019551001; 2-oxoadipate dehydrogenase E1 component: GSPATT00004489001.
7. New starting compound: Enzyme N6-(dihydrolipoyl)lysine <=> Enzyme N6-(lipoyl)lysine. Reaction R07618 (GSPATT00023246001, GSPATT00025706001), as in step 6 of module M00009.
8. From the product of step 6: Glutaryl-CoA <=> Crotonoyl-CoA. Glutaryl-CoA + Electron-transferring flavoprotein <=> Crotonoyl-CoA + Reduced electron-transferring flavoprotein + CO2 (R02488, EC 1.3.8.6). Catalysed by glutaryl-CoA dehydrogenase: GSPATT00021665001, GSPATT00023352001.
9. Crotonoyl-CoA <=> (S)-3-Hydroxybutanoyl-CoA. Reaction R03026 (GSPATT00010432001, GSPATT00037598001), as in step 26 of module M00087.
10. (S)-3-Hydroxybutanoyl-CoA <=> Acetoacetyl-CoA. Reaction R01975. No gene is listed for this step.

Heme biosynthesis, plants and bacteria, glutamate => heme (module M00121, partly present)
1. L-Glutamate <=> L-Glutamyl-tRNA(Glu). tRNA(Glu) + L-Glutamate + ATP <=> L-Glutamyl-tRNA(Glu) + Diphosphate + AMP (R05578, EC 6.1.1.17). Catalysed by glutamyl-tRNA synthetase: GSPATT00003100001, GSPATT00004780001.
2. L-Glutamyl-tRNA(Glu) <=> (S)-4-Amino-5-oxopentanoate. Reaction R04109. No gene is listed for this step.
3. (S)-4-Amino-5-oxopentanoate <=> 5-Aminolevulinate. Reaction R02272. No gene is listed for this step.
4. 5-Aminolevulinate <=> Porphobilinogen. 2 5-Aminolevulinate <=> Porphobilinogen + 2 H2O (R00036, EC 4.2.1.24). Catalysed by porphobilinogen synthase: GSPATT00010579001.
5. Porphobilinogen <=> Hydroxymethylbilane. Reaction R00084. No gene is listed for this step.
6. Hydroxymethylbilane <=> Uroporphyrinogen III. Reaction R03165. No gene is listed for this step.
7. Uroporphyrinogen III <=> Coproporphyrinogen III. Uroporphyrinogen III <=> Coproporphyrinogen III + 4 CO2 (R03197, EC 4.1.1.37). Catalysed by uroporphyrinogen decarboxylase: GSPATT00006394001, GSPATT00006816001, GSPATT00009707001.
8. Coproporphyrinogen III <=> Protoporphyrinogen IX. Coproporphyrinogen III + Oxygen <=> Protoporphyrinogen IX + 2 CO2 + 2 H2O (R03220, EC 1.3.3.3). Catalysed by coproporphyrinogen III oxidase: GSPATT00007017001, GSPATT00016653001.
9. Protoporphyrinogen IX <=> Protoporphyrin. Protoporphyrinogen IX + 3 Oxygen <=> Protoporphyrin + 3 Hydrogen peroxide (R03222, EC 1.3.3.4). Catalysed by protoporphyrinogen/coproporphyrinogen III oxidase: GSPATT00019630001.
10. Protoporphyrin <=> Heme. Protoporphyrin + Fe2+ <=> Heme + 2 H+ (R00310, EC 4.98.1.1). Catalysed by protoporphyrin/coproporphyrin ferrochelatase: GSPATT00000033001, PTMB.433c.

C5 isoprenoid biosynthesis, mevalonate pathway (module M00095, partly present)
1. Acetyl-CoA <=> Acetoacetyl-CoA. Reaction R00238 (GSPATT00026070001, GSPATT00026247001, GSPATT00023190001, GSPATT00023999001, GSPATT00039675001), as in step 28 of module M00087.
2. Acetoacetyl-CoA + Acetyl-CoA <=> (S)-3-Hydroxy-3-methylglutaryl-CoA. (S)-3-Hydroxy-3-methylglutaryl-CoA + CoA <=> Acetyl-CoA + H2O + Acetoacetyl-CoA (R01978, EC 2.3.3.10). Catalysed by hydroxymethylglutaryl-CoA synthase: GSPATT00017877001, GSPATT00022136001.
3. (S)-3-Hydroxy-3-methylglutaryl-CoA <=> (R)-Mevalonate. Reaction R02082. No gene is listed for this step.
4. (R)-Mevalonate <=> (R)-5-Phosphomevalonate. ATP + (R)-Mevalonate <=> ADP + (R)-5-Phosphomevalonate (R02245, EC 2.7.1.36). Catalysed by mevalonate kinase: GSPATT00000330001, GSPATT00003653001, PTMB.192.
5. (R)-5-Phosphomevalonate <=> (R)-5-Diphosphomevalonate. ATP + (R)-5-Phosphomevalonate <=> ADP + (R)-5-Diphosphomevalonate (R03245, EC 2.7.4.2). Catalysed by phosphomevalonate kinase: GSPATT00017224001.
6. (R)-5-Diphosphomevalonate <=> Isopentenyl diphosphate. ATP + (R)-5-Diphosphomevalonate <=> ADP + Orthophosphate + Isopentenyl diphosphate + CO2 (R01121, EC 4.1.1.33). Catalysed by diphosphomevalonate decarboxylase: GSPATT00008724001.
7. Isopentenyl diphosphate <=> Dimethylallyl diphosphate (R01123, EC 5.3.3.2). Catalysed by isopentenyl-diphosphate Delta-isomerase: GSPATT00007643001.

Malonate semialdehyde pathway, propanoyl-CoA => acetyl-CoA (module M00013, partly present)
1. Propanoyl-CoA <=> Propenoyl-CoA. Propanoyl-CoA + Oxygen <=> Propenoyl-CoA + Hydrogen peroxide (R12356, EC 1.3.3.6). Catalysed by acyl-CoA oxidase: GSPATT00003865001, GSPATT00006036001, GSPATT00008108001, GSPATT00008387001, GSPATT00008491001, GSPATT00009871001, GSPATT00012079001, GSPATT00012935001, GSPATT00021734001, GSPATT00023280001, GSPATT00024907001, GSPATT00026413001, GSPATT00029604001, GSPATT00030628001, GSPATT00030730001, GSPATT00034456001, GSPATT00039368001.
2. Propenoyl-CoA <=> 3-Hydroxypropionyl-CoA. 3-Hydroxypropionyl-CoA <=> Propenoyl-CoA + H2O (R03045, EC 4.2.1.17). Catalysed by enoyl-CoA hydratase: GSPATT00010432001, GSPATT00037598001.
3. 3-Hydroxypropionyl-CoA <=> 3-Hydroxypropanoate. 3-Hydroxypropanoate + CoA <=> 3-Hydroxypropionyl-CoA + H2O (R03158, EC 3.1.2.4). Catalysed by 3-hydroxyisobutyryl-CoA hydrolase: GSPATT00006371001, GSPATT00009685001, GSPATT00028003001.
4. 3-Hydroxypropanoate <=> 3-Oxopropanoate. Reaction R01608. No gene is listed for this step.
5. 3-Oxopropanoate <=> Acetyl-CoA. 3-Oxopropanoate + CoA + NAD+ <=> Acetyl-CoA + CO2 + NADH + H+ (R00705, EC 1.2.1.18, 1.2.1.27). Catalysed by malonate-semialdehyde dehydrogenase (acetylating) / methylmalonate-semialdehyde dehydrogenase: GSPATT00008260001, GSPATT00011935001. Alternatively: 3-Oxopropanoate + CoA + NADP+ <=> Acetyl-CoA + CO2 + NADPH + H+ (R00706, EC 1.2.1.18). Catalysed by malonate-semialdehyde dehydrogenase (acetylating) / methylmalonate-semialdehyde dehydrogenase: GSPATT00008260001, GSPATT00011935001.

Coenzyme A biosynthesis, pantothenate => CoA (module M00120, partly present)
1. Pantothenate <=> D-4'-Phosphopantothenate. ATP + Pantothenate <=> ADP + D-4'-Phosphopantothenate (R03018, EC 2.7.1.33). Catalysed by type II pantothenate kinase: GSPATT00001538001, GSPATT00002520001, GSPATT00034850001.
2. D-4'-Phosphopantothenate <=> (R)-4'-Phosphopantothenoyl-L-cysteine. ATP + D-4'-Phosphopantothenate + L-Cysteine <=> AMP + Diphosphate + (R)-4'-Phosphopantothenoyl-L-cysteine (R04230, EC 6.3.2.51). Catalysed by phosphopantothenate---cysteine ligase (ATP): GSPATT00015070001.
3. (R)-4'-Phosphopantothenoyl-L-cysteine <=> Pantetheine 4'-phosphate. (R)-4'-Phosphopantothenoyl-L-cysteine <=> Pantetheine 4'-phosphate + CO2 (R03269, EC 4.1.1.36). Catalysed by phosphopantothenoylcysteine decarboxylase: GSPATT00010007001.
4. Pantetheine 4'-phosphate <=> Dephospho-CoA. Reaction R03035. No gene is listed for this step.
5. Dephospho-CoA <=> CoA. ATP + Dephospho-CoA <=> ADP + CoA (R00130, EC 2.7.1.24). Catalysed by dephospho-CoA kinase: GSPATT00025068001.

C4-dicarboxylic acid cycle, NAD - malic enzyme type (module M00171, partly present)
1. Phosphoenolpyruvate <=> Oxaloacetate. Reaction R00345. No gene is listed for this step.
2. Oxaloacetate <=> L-Aspartate. L-Aspartate + 2-Oxoglutarate <=> Oxaloacetate + L-Glutamate (R00355, EC 2.6.1.1). Catalysed by aspartate aminotransferase, cytoplasmic: GSPATT00023219001, GSPATT00023966001; aspartate aminotransferase, mitochondrial: GSPATT00006416001, GSPATT00009723001, GSPATT00011187001, GSPATT00011477001.
3. L-Aspartate <=> Oxaloacetate. Reaction R00355 (GSPATT00023219001, GSPATT00023966001, GSPATT00006416001, GSPATT00009723001, GSPATT00011187001, GSPATT00011477001), as in step 2 of module M00171.
4. Oxaloacetate <=> (S)-Malate. Reaction R00342 (GSPATT00010909001, GSPATT00022468001, GSPATT00028542001, GSPATT00032410001, GSPATT00033909001, GSPATT00036328001, GSPATT00014396001), as in step 10 of module M00009.
5. (S)-Malate <=> Pyruvate. Reaction R00214. No gene is listed for this step.
6. Pyruvate <=> L-Alanine. L-Alanine + 2-Oxoglutarate <=> Pyruvate + L-Glutamate (R00258, EC 2.6.1.2). Catalysed by alanine transaminase: GSPATT00022590001, GSPATT00033336001, GSPATT00036698001.
7. L-Alanine <=> Pyruvate. Reaction R00258 (GSPATT00022590001, GSPATT00033336001, GSPATT00036698001), as in step 6 of module M00171.
8. Pyruvate <=> Phosphoenolpyruvate. ATP + Pyruvate + Orthophosphate <=> AMP + Phosphoenolpyruvate + Diphosphate (R00206, EC 2.7.9.1). Catalysed by pyruvate, orthophosphate dikinase: GSPATT00015586001, GSPATT00015587001.

beta-Oxidation, peroxisome, VLCFA (module M00861, partly present)
1. (6Z,9Z,12Z,15Z,18Z,21Z)-Tetracosahexaenoyl-CoA => (2E,6Z,9Z,12Z,15Z,18Z,21Z)-Tetracosaheptaenoyl-CoA. (6Z,9Z,12Z,15Z,18Z,21Z)-Tetracosahexaenoyl-CoA + Oxygen <=> (2E,6Z,9Z,12Z,15Z,18Z,21Z)-Tetracosaheptaenoyl-CoA + Hydrogen peroxide (R07934, EC 1.3.3.6). Catalysed by acyl-CoA oxidase: GSPATT00003865001, GSPATT00006036001, GSPATT00008108001, GSPATT00008387001, GSPATT00008491001, GSPATT00009871001, GSPATT00012079001, GSPATT00012935001, GSPATT00021734001, GSPATT00023280001, GSPATT00024907001, GSPATT00026413001, GSPATT00029604001, GSPATT00030628001, GSPATT00030730001, GSPATT00034456001, GSPATT00039368001.
2. (2E,6Z,9Z,12Z,15Z,18Z,21Z)-Tetracosaheptaenoyl-CoA => (3R,6Z,9Z,12Z,15Z,18Z,21Z)-3-Hydroxytetracosahexaenoyl-CoA. Reaction R07935. No gene is listed for this step.
3. (3R,6Z,9Z,12Z,15Z,18Z,21Z)-3-Hydroxytetracosahexaenoyl-CoA => (6Z,9Z,12Z,15Z,18Z,21Z)-3-Oxotetracosahexaenoyl-CoA. Reaction R07936. No gene is listed for this step.
4. (6Z,9Z,12Z,15Z,18Z,21Z)-3-Oxotetracosahexaenoyl-CoA => (4Z,7Z,10Z,13Z,16Z,19Z)-Docosahexaenoyl-CoA. (4Z,7Z,10Z,13Z,16Z,19Z)-Docosahexaenoyl-CoA + Acetyl-CoA <=> CoA + (6Z,9Z,12Z,15Z,18Z,21Z)-3-Oxotetracosahexaenoyl-CoA (R07937, EC 2.3.1.16, 2.3.1.176). Catalysed by acetyl-CoA acyltransferase 1: GSPATT00023190001, GSPATT00023999001, GSPATT00039675001; sterol carrier protein 2: GSPATT00007456001, GSPATT00019162001.
5. New starting compound: (6Z,9Z,12Z,15Z,18Z)-Tetracosapentaenoyl-CoA => (2E,6Z,9Z,12Z,15Z,18Z)-Tetracosahexaenoyl-CoA. (6Z,9Z,12Z,15Z,18Z)-Tetracosapentaenoyl-CoA + Oxygen <=> (2E,6Z,9Z,12Z,15Z,18Z)-Tetracosahexaenoyl-CoA + Hydrogen peroxide (R07950, EC 1.3.3.6). Catalysed by acyl-CoA oxidase: GSPATT00003865001, GSPATT00006036001, GSPATT00008108001, GSPATT00008387001, GSPATT00008491001, GSPATT00009871001, GSPATT00012079001, GSPATT00012935001, GSPATT00021734001, GSPATT00023280001, GSPATT00024907001, GSPATT00026413001, GSPATT00029604001, GSPATT00030628001, GSPATT00030730001, GSPATT00034456001, GSPATT00039368001.
6. (2E,6Z,9Z,12Z,15Z,18Z)-Tetracosahexaenoyl-CoA => (3R,6Z,9Z,12Z,15Z,18Z)-3-Hydroxytetracosapentaenoyl-CoA. Reaction R07951. No gene is listed for this step.
7. (3R,6Z,9Z,12Z,15Z,18Z)-3-Hydroxytetracosapentaenoyl-CoA => (6Z,9Z,12Z,15Z,18Z)-3-Oxotetracosapentaenoyl-CoA. Reaction R07952. No gene is listed for this step.
8. (6Z,9Z,12Z,15Z,18Z)-3-Oxotetracosapentaenoyl-CoA => (4Z,7Z,10Z,13Z,16Z)-Docosapentaenoyl-CoA. (4Z,7Z,10Z,13Z,16Z)-Docosapentaenoyl-CoA + Acetyl-CoA <=> CoA + (6Z,9Z,12Z,15Z,18Z)-3-Oxotetracosapentaenoyl-CoA (R07953, EC 2.3.1.16, 2.3.1.176). Catalysed by acetyl-CoA acyltransferase 1: GSPATT00023190001, GSPATT00023999001, GSPATT00039675001; sterol carrier protein 2: GSPATT00007456001, GSPATT00019162001.

C10-C20 isoprenoid biosynthesis, bacteria (module M00364, partly present)
1. Dimethylallyl diphosphate + Isopentenyl diphosphate <=> Geranyl diphosphate. Dimethylallyl diphosphate + Isopentenyl diphosphate <=> Diphosphate + Geranyl diphosphate (R01658, EC 2.5.1.1). Catalysed by geranylgeranyl diphosphate synthase, type III: GSPATT00010551001.
2. Geranyl diphosphate + Isopentenyl diphosphate <=> trans,trans-Farnesyl diphosphate. Geranyl diphosphate + Isopentenyl diphosphate <=> Diphosphate + trans,trans-Farnesyl diphosphate (R02003, EC 2.5.1.10). Catalysed by geranylgeranyl diphosphate synthase, type III: GSPATT00010551001.
3. trans,trans-Farnesyl diphosphate + Isopentenyl diphosphate <=> Geranylgeranyl diphosphate. trans,trans-Farnesyl diphosphate + Isopentenyl diphosphate <=> Diphosphate + Geranylgeranyl diphosphate (R02061, EC 2.5.1.29). Catalysed by geranylgeranyl diphosphate synthase, type III: GSPATT00010551001.

Methionine degradation (module M00035, partly present)
1. L-Methionine <=> S-Adenosyl-L-methionine. Orthophosphate + Diphosphate + S-Adenosyl-L-methionine <=> ATP + L-Methionine + H2O (R00177, EC 2.5.1.6). Catalysed by S-adenosylmethionine synthetase: GSPATT00001423001, GSPATT00002622001, GSPATT00003255001, GSPATT00004929001.
2. S-Adenosyl-L-methionine <=> S-Adenosyl-L-homocysteine. Reaction R04858. No gene is listed for this step.
3. S-Adenosyl-L-homocysteine <=> L-Homocysteine. S-Adenosyl-L-homocysteine + H2O <=> Adenosine + L-Homocysteine (R00192, EC 3.13.2.1). Catalysed by adenosylhomocysteinase: GSPATT00004317001, GSPATT00019007001.
4. L-Serine + L-Homocysteine <=> L-Cystathionine. Reaction R01290 (GSPATT00012786001, GSPATT00013222001, GSPATT00016616001), as in step 1 of module M00338.

Adenine ribonucleotide biosynthesis, IMP => ADP,ATP (module M00049, partly present)
1. IMP <=> N6-(1,2-Dicarboxyethyl)-AMP. GTP + IMP + L-Aspartate <=> GDP + Orthophosphate + N6-(1,2-Dicarboxyethyl)-AMP (R01135, EC 6.3.4.4). Catalysed by adenylosuccinate synthase: GSPATT00004603001.
2. N6-(1,2-Dicarboxyethyl)-AMP <=> AMP. Reaction R01083. No gene is listed for this step.
3. AMP <=> ADP. ATP + AMP <=> 2 ADP (R00127, EC 2.7.4.3). Catalysed by adenylate kinase: GSPATT00000267001, GSPATT00001523001, GSPATT00002534001, GSPATT00003587001, GSPATT00005633001, GSPATT00007605001, GSPATT00009302001, GSPATT00010261001, GSPATT00014845001, GSPATT00019800001, GSPATT00020109001, GSPATT00022341001, GSPATT00024296001, GSPATT00024324001, GSPATT00026987001, GSPATT00028631001, GSPATT00032193001, GSPATT00033472001, GSPATT00034773001, GSPATT00038139001, PTMB.248c; adenylate kinase: GSPATT00011121001, GSPATT00011556001; adenylate/nucleoside-diphosphate kinase: GSPATT00026080001, GSPATT00026255001.
4. ADP <=> ATP. ATP + NDP <=> ADP + Nucleoside triphosphate (R00331, EC 2.7.4.6). Catalysed by nucleoside-diphosphate kinase: GSPATT00001168001, GSPATT00001251001, GSPATT00002781001, GSPATT00002851001, GSPATT00002977001, GSPATT00003072001, GSPATT00004676001, GSPATT00004758001; adenylate/nucleoside-diphosphate kinase: GSPATT00026080001, GSPATT00026255001.

Guanine ribonucleotide biosynthesis, IMP => GDP,GTP (module M00050, partly present)
1. IMP <=> Xanthosine 5'-phosphate. IMP + NAD+ + H2O <=> Xanthosine 5'-phosphate + NADH + H+ (R01130, EC 1.1.1.205). Catalysed by IMP dehydrogenase: GSPATT00009689001.
2. Xanthosine 5'-phosphate <=> GMP. Reaction R01230 or R01231. No gene is listed for this step.
3. GMP <=> GDP. ATP + GMP <=> ADP + GDP (R00332, EC 2.7.4.8). Catalysed by guanylate kinase: GSPATT00000004001, GSPATT00009496001, GSPATT00019959001, PTMB.460.
